One subsystem of AGORA 1.03 Pseudomonas putida F1, a genome-scale metabolic model of Pseudomonas putida F1: 14 reactions and 9 genes.

1. 1-deoxy-D-xylulose 5-phosphate synthase, EC 2.2.1.7
   Glyceraldehyde 3-phosphate + H+ + pyruvate => CO2 + 1-deoxy-D-xylulose 5-phosphate  (cytosol)
   Genes: 351746.4.peg.552

2. 1-deoxy-D-xylulose reductoisomerase, reversible
   1-deoxy-D-xylulose 5-phosphate + H+ + NADPH <=> 2-C-methyl-D-erythritol 4-phosphate + NADP+  (cytosol)
   Genes: g.1033.peg.3123

3. 2-C-methyl-D-erythritol 4-phosphate cytidylyltransferase, EC 2.7.7.60
   2-C-methyl-D-erythritol 4-phosphate + CTP + H+ => 4-(cytidine 5-diphospho)-2-C-methyl-D-erythritol + Diphosphate  (cytosol)
   Genes: g.1033.peg.3986

4. 4-(cytidine 5-diphospho)-2-C-methyl-D-erythritol kinase, EC 2.7.1.148
   4-(cytidine 5-diphospho)-2-C-methyl-D-erythritol + ATP => 2-phospho-4-(cytidine 5-diphospho)-2-C-methyl-D-erythritol + ADP + H+  (cytosol)
   Genes: g.1033.peg.5281

5. 2-C-methyl-D-erythritol 2,4-cyclodiphosphate synthase, EC 4.6.1.12
   2-phospho-4-(cytidine 5-diphospho)-2-C-methyl-D-erythritol => 2-C-methyl-D-erythritol 2,4-cyclodiphosphate + CMP  (cytosol)
   Genes: g.1033.peg.3315

6. 2C-methyl-D-erythritol 2,4 cyclodiphosphate dehydratase
   2-C-methyl-D-erythritol 2,4-cyclodiphosphate + NADH => 1-hydroxy-2-methyl-2-(E)-butenyl 4-diphosphate + H2O + NAD+  (cytosol)
   Genes: g.1033.peg.5370

7. 1-hydroxy-2-methyl-2-(E)-butenyl 4-diphosphate reductase (dmpp), EC 1.17.1.2
   1-hydroxy-2-methyl-2-(E)-butenyl 4-diphosphate + H+ + NADH => Dimethylallyl diphosphate + H2O + NAD+  (cytosol)
   Genes: g.1033.peg.4271

8. 4-hydroxy-3-methylbut-2-enyl diphosphate reductase (NADP), reversible
   1-hydroxy-2-methyl-2-(E)-butenyl 4-diphosphate + H+ + NADPH <=> Dimethylallyl diphosphate + H2O + NADP+  (cytosol)
   Genes: g.1033.peg.4271

9. 1-hydroxy-2-methyl-2-(E)-butenyl 4-diphosphate reductase (ipdp), EC 1.17.1.2
   1-hydroxy-2-methyl-2-(E)-butenyl 4-diphosphate + H+ + NADH => H2O + Isopentenyl diphosphate + NAD+  (cytosol)
   Genes: g.1033.peg.4271

10. geranylgeranyltranstransferase, EC 2.5.1.81
   2-trans,6-trans,10-trans-geranylgeranyl diphosphate(3-) + Isopentenyl diphosphate => all-trans-Pentaprenyl diphosphate + Diphosphate  (cytosol)
   Genes: g.1033.peg.5189 or g.1033.peg.4678

11. trans-pentaprenyltranstransferase, EC 2.5.1.-
   Isopentenyl diphosphate + all-trans-Pentaprenyl diphosphate => all-trans-Hexaprenyl diphosphate + Diphosphate  (cytosol)
   Genes: g.1033.peg.4678 or g.1033.peg.5189

12. trans-hexaprenyltranstransferase, EC 2.5.1.-
   all-trans-Hexaprenyl diphosphate + Isopentenyl diphosphate => all-trans-Heptaprenyl diphosphate + Diphosphate  (cytosol)
   Genes: g.1033.peg.4678 or g.1033.peg.5189

13. all-trans-Heptaprenyltransferase
   all-trans-Heptaprenyl diphosphate + Isopentenyl diphosphate => all-trans-Octaprenyl diphosphate + Diphosphate  (cytosol)
   Genes: g.1033.peg.4678 or g.1033.peg.5189

14. isopentenyl-diphosphateNAD(P)+ oxidoreductase
   1-hydroxy-2-methyl-2-(E)-butenyl 4-diphosphate + H+ + NADPH => H2O + Isopentenyl diphosphate + NADP+  (cytosol)
   Genes: g.1033.peg.4271

Subsystem: Terpenoid backbone biosynthesis